One subsystem of model (cdalldorf/coralme), a genome-scale metabolic model of Pseudomonas aeruginosa PAO1: 3 reactions and 5 genes.
The model file names no subsystems; reactions are grouped by the subsystem or pathway that their identifiers have in BiGG, VMH, KEGG or MetaCyc, so a group may be only a fragment of its pathway.

reaction | equation | compartment | EC | gene rule | PMID
Glycerol-3-phosphate dehydrogenase (FAD) | Flavin adenine dinucleotide oxidized + Glycerol 3-phosphate → Dihydroxyacetone phosphate + Flavin adenine dinucleotide reduced | cytosol | 1.1.5.3, 1.1.99.5 | PA3025 or glpD [PA3584] | -
Inositol 2-dehydrogenase | Myo-Inositol + Nicotinamide adenine dinucleotide → 2-Inosose + H+ + Nicotinamide adenine dinucleotide - reduced | cytosol | 1.1.1.18 | PA0237 | -
3-oxoacid CoA-transferase (Succinyl-CoA: acetoacetate) | Acetoacetate + Succinyl-CoA → Acetoacetyl-CoA + Succinate | cytosol | 2.8.3.5 | dhcA [PA1999] and dhcB [PA2000] | -

Subsystem: Central Metabolism